Pathway: Metabolic pathways - Candidatus Velamenicoccus archaeovorus (part 4 of 4)
KEGG pathway vai01100
Organism: Candidatus Velamenicoccus archaeovorus (Prokaryotes > Bacteria > Omnitrophota > Velamenicoccus)
Genes are placed on KEGG's reference pathway by orthology. The organism may not use every step.
Only part of this genome's gene assignments is listed here.

Further reactions:
- Prunasin <=> Amygdalin. Prunasin + D-Glucose <=> Amygdalin + H2O (R02985, EC 3.2.1.21). Catalysed by beta-glucosidase: BU251_06515.
- Quercetin <=> Isoquercitrin. Isoquercitrin + H2O <=> Quercetin + beta-D-Glucose (R13065, EC 3.2.1.21). Catalysed by beta-glucosidase: BU251_06515.
- D-Fructose 6-phosphate <=> D-Fructose 1,6-bisphosphate. Diphosphate + D-Fructose 6-phosphate <=> Orthophosphate + D-Fructose 1,6-bisphosphate (R00764, EC 2.7.1.90). Catalysed by ATP-dependent phosphofructokinase / diphosphate-dependent phosphofructokinase: BU251_03785.
- GDP <=> GTP. GTP + Pyruvate <=> GDP + Phosphoenolpyruvate (R00430, EC 2.7.1.40). Catalysed by pyruvate kinase: BU251_01215.
- Xanthosine 5'-phosphate <=> Xanthosine. Xanthosine 5'-phosphate + H2O <=> Xanthosine + Orthophosphate (R02719, EC 3.1.3.5). Catalysed by 5'-nucleotidase / UDP-sugar diphosphatase: BU251_01100.
- dGTP <=> dGMP. dGTP + H2O <=> dGMP + Diphosphate (R01855, EC 3.6.1.-). Catalysed by XTP/dITP diphosphohydrolase: BU251_01640.
- dGTP <=> Deoxyguanosine. dGTP + H2O <=> Deoxyguanosine + Triphosphate (R01856, EC 3.1.5.1). Catalysed by dGTPase: BU251_03730.
- Deoxyguanosine <=> dGMP. dGMP + H2O <=> Deoxyguanosine + Orthophosphate (R01968, EC 3.1.3.5). Catalysed by 5'-nucleotidase / UDP-sugar diphosphatase: BU251_01100.
- Folinic acid <=> 5,10-Methenyltetrahydrofolate. ATP + Folinic acid + H+ <=> ADP + Orthophosphate + 5,10-Methenyltetrahydrofolate (R02301, EC 6.3.3.2). Catalysed by 5-formyltetrahydrofolate cyclo-ligase: BU251_09410.
- Tetrahydrofolate <=> 10-Formyltetrahydrofolate. L-Methionyl-tRNA + 10-Formyltetrahydrofolate <=> Tetrahydrofolate + N-Formylmethionyl-tRNA (R03940, EC 2.1.2.9). Catalysed by methionyl-tRNA formyltransferase: BU251_04255.
- Tetrahydrofolate <=> 5,10-Methenyltetrahydrofolate. 5'-Phosphoribosylglycinamide + 5,10-Methenyltetrahydrofolate + H2O <=> 5'-Phosphoribosyl-N-formylglycinamide + Tetrahydrofolate (R04326, EC 2.1.2.2). Catalysed by phosphoribosylglycinamide formyltransferase 1: BU251_07540.
- L-Methionine <=> Methanethiol. O-Acetyl-L-homoserine + Methanethiol <=> L-Methionine + Acetate (R00651, EC 2.5.1.49). Catalysed by O-acetylhomoserine (thiol)-lyase: BU251_06620.
- Adenylyl sulfate <=> P1,P4-Bis(5'-adenosyl)tetraphosphate. Adenylyl sulfate + ATP <=> Sulfate + P1,P4-Bis(5'-adenosyl)tetraphosphate (R01618, EC 2.7.7.53). Catalysed by ATP adenylyltransferase: BU251_03735.
- Adenosine <=> Adenine. Adenosine + Orthophosphate <=> Adenine + alpha-D-Ribose 1-phosphate (R01561, EC 2.4.2.1). Catalysed by purine-nucleoside/S-methyl-5'-thioadenosine phosphorylase / adenosine deaminase: BU251_00485.
- AMP <=> Adenine. AMP + Diphosphate <=> Adenine + 5-Phospho-alpha-D-ribose 1-diphosphate (R00190, EC 2.4.2.7). Catalysed by adenine phosphoribosyltransferase: BU251_04570.
- P1,P4-Bis(5'-adenosyl)tetraphosphate <=> ADP. ADP + ATP <=> Orthophosphate + P1,P4-Bis(5'-adenosyl)tetraphosphate (R00126, EC 2.7.7.53). Catalysed by ATP adenylyltransferase: BU251_03735.
- dATP <=> dADP. dATP + Pyruvate <=> dADP + Phosphoenolpyruvate (R01138, EC 2.7.1.40). Catalysed by pyruvate kinase: BU251_01215.
- dADP <=> dAMP. ATP + dAMP <=> ADP + dADP (R01547, EC 2.7.4.3). Catalysed by adenylate kinase: BU251_03190.
- dAMP <=> Deoxyadenosine. dAMP + H2O <=> Deoxyadenosine + Orthophosphate (R02088, EC 3.1.3.5). Catalysed by 5'-nucleotidase / UDP-sugar diphosphatase: BU251_01100.
- Cob(I)yrinate a,c diamide <=> Adenosyl cobyrinate a,c diamide. Cob(I)yrinate a,c diamide + ATP <=> Adenosyl cobyrinate a,c diamide + Triphosphate (R05220, EC 2.5.1.17). Catalysed by cob(I)alamin adenosyltransferase: BU251_06800.
- 1-(5'-Phosphoribosyl)-5-amino-4-imidazolecarboxamide <=> 5-Amino-4-imidazolecarboxyamide. 1-(5'-Phosphoribosyl)-5-amino-4-imidazolecarboxamide + Diphosphate <=> 5-Amino-4-imidazolecarboxyamide + 5-Phospho-alpha-D-ribose 1-diphosphate (R04378, EC 2.4.2.7). Catalysed by adenine phosphoribosyltransferase: BU251_04570.
- Dimethylallyl diphosphate <=> tRNA containing 6-isopentenyladenosine. Dimethylallyl diphosphate + tRNA adenine <=> Diphosphate + tRNA containing 6-isopentenyladenosine (R01122, EC 2.5.1.75). Catalysed by tRNA dimethylallyltransferase: BU251_02895.
- 2-Oxobutanoate <=> Propanoyl-CoA. 2 Oxidized ferredoxin + 2-Oxobutanoate + CoA <=> 2 Reduced ferredoxin + Propanoyl-CoA + CO2 + 2 H+ (R01199, EC 1.2.7.1). Catalysed by pyruvate ferredoxin oxidoreductase alpha subunit: porA; pyruvate ferredoxin oxidoreductase beta subunit: BU251_00540; pyruvate ferredoxin oxidoreductase delta subunit: BU251_00530; pyruvate ferredoxin oxidoreductase gamma subunit: BU251_00525.
- D-Fructose 1-phosphate <=> Glycerone phosphate. D-Fructose 1-phosphate <=> Glycerone phosphate + D-Glyceraldehyde (R02568, EC 4.1.2.13). Catalysed by fructose-bisphosphate aldolase, class II: BU251_00910.
- D-Fructose <=> D-Fructose 1-phosphate. Protein N(pi)-phospho-L-histidine + D-Fructose <=> Protein histidine + D-Fructose 1-phosphate (R03232, EC 2.7.1.202). Catalysed by fructose PTS system EIIA component: BU251_01865.
- beta-D-Glucose <=> beta-D-Glucose 6-phosphate. ATP + beta-D-Glucose <=> ADP + beta-D-Glucose 6-phosphate (R01600, EC 2.7.1.2). Catalysed by glucokinase: BU251_02980.
- CMP <=> Cytidine. CMP + H2O <=> Cytidine + Orthophosphate (R00511, EC 3.1.3.5). Catalysed by 5'-nucleotidase / UDP-sugar diphosphatase: BU251_01100.
- Uracil <=> Cytosine. Cytosine + H2O <=> Uracil + Ammonia (R00974, EC 3.5.4.1). Catalysed by cytosine/creatinine deaminase: BU251_01925.
- CDP <=> CMP. ATP + CMP <=> ADP + CDP (R00512, EC 2.7.4.25). Catalysed by CMP/dCMP kinase: BU251_03900.
- dUDP <=> dUMP. ATP + dUMP <=> ADP + dUDP (R02098, EC 2.7.4.9). Catalysed by dTMP kinase: BU251_06130.
- dUMP <=> dCMP. dCMP + H2O <=> dUMP + Ammonia (R01663, EC 3.5.4.12). Catalysed by dCMP deaminase: BU251_07205.
- L-Lysine <=> (3S)-3,6-Diaminohexanoate (R00461, EC 5.4.3.2). Catalysed by lysine 2,3-aminomutase: BU251_08045.
- L-Serine <=> 5,10-Methylenetetrahydromethanopterin. L-Serine + 5,6,7,8-Tetrahydromethanopterin <=> 5,10-Methylenetetrahydromethanopterin + Glycine + H2O (R09099, EC 2.1.2.1). Catalysed by glycine hydroxymethyltransferase: glyA.
- Hydroxyproline <=> L-1-Pyrroline-3-hydroxy-5-carboxylate. Hydroxyproline + NAD+ <=> L-1-Pyrroline-3-hydroxy-5-carboxylate + NADH + H+ (R03291, EC 1.5.1.2). Catalysed by pyrroline-5-carboxylate reductase: BU251_05710.
- Hydroxyproline <=> L-1-Pyrroline-3-hydroxy-5-carboxylate. Hydroxyproline + NADP+ <=> L-1-Pyrroline-3-hydroxy-5-carboxylate + NADPH + H+ (R03293, EC 1.5.1.2). Catalysed by pyrroline-5-carboxylate reductase: BU251_05710.
- UMP <=> Uridine. UMP + H2O <=> Uridine + Orthophosphate (R00963, EC 3.1.3.5). Catalysed by 5'-nucleotidase / UDP-sugar diphosphatase: BU251_01100.
- UMP <=> Uracil. UMP + Diphosphate <=> Uracil + 5-Phospho-alpha-D-ribose 1-diphosphate (R00966, EC 2.4.2.9). Catalysed by pyrimidine operon attenuation protein / uracil phosphoribosyltransferase: BU251_08320.
- Thiamin diphosphate <=> Thiamin triphosphate. Thiamin diphosphate + ADP <=> Thiamin triphosphate + AMP (R11319, EC 2.7.4.3). Catalysed by adenylate kinase: BU251_03190.
- Phosphatidyl-myo-inositol monomannoside <=> Triacylated phosphatidyl-myo-inositol monomannoside. Acyl-CoA + Phosphatidyl-myo-inositol monomannoside <=> CoA + Triacylated phosphatidyl-myo-inositol monomannoside (R12039, EC 2.3.1.265). Catalysed by phosphatidylinositol dimannoside acyltransferase: BU251_04435.
- Phosphatidyl-myo-inositol dimannoside <=> Triacylated phosphatidyl-myo-inositol dimannoside. Acyl-CoA + Phosphatidyl-myo-inositol dimannoside <=> CoA + Triacylated phosphatidyl-myo-inositol dimannoside (R12042, EC 2.3.1.265). Catalysed by phosphatidylinositol dimannoside acyltransferase: BU251_04435.
- 2-Polyprenyl-6-methoxy-1,4-benzoquinone <=> 2-Polyprenyl-3-methyl-6-methoxy-1,4-benzoquinone. 2-Polyprenyl-6-methoxy-1,4-benzoquinone + S-Adenosyl-L-methionine <=> 2-Polyprenyl-3-methyl-6-methoxy-1,4-benzoquinone + S-Adenosyl-L-homocysteine (R08774). Catalysed by demethylmenaquinone methyltransferase / 2-methoxy-6-polyprenyl-1,4-benzoquinol methylase: BU251_03510.
- Carboxynorspermidine <=> Norspermidine. Carboxynorspermidine <=> Norspermidine + CO2 (R09082, EC 4.1.1.96). Catalysed by carboxynorspermidine decarboxylase: BU251_06230.
- meso-2,6-Diaminoheptanedioate <=> UDP-N-acetylmuramoyl-L-alanyl-gamma-D-glutamyl-meso-2,6-diaminopimelate. ATP + UDP-N-acetylmuramoyl-L-alanyl-D-glutamate + meso-2,6-Diaminoheptanedioate <=> ADP + Orthophosphate + UDP-N-acetylmuramoyl-L-alanyl-gamma-D-glutamyl-meso-2,6-diaminopimelate (R02788, EC 6.3.2.13). Catalysed by UDP-N-acetylmuramoyl-L-alanyl-D-glutamate--2,6-diaminopimelate ligase: BU251_05775.
- UDP-N-acetylmuramoyl-L-alanyl-gamma-D-glutamyl-meso-2,6-diaminopimelate <=> UDP-N-acetylmuramoyl-L-alanyl-D-glutamyl-6-carboxy-L-lysyl-D-alanyl-D-alanine. ATP + UDP-N-acetylmuramoyl-L-alanyl-gamma-D-glutamyl-meso-2,6-diaminopimelate + D-Alanyl-D-alanine <=> ADP + Orthophosphate + UDP-N-acetylmuramoyl-L-alanyl-D-glutamyl-6-carboxy-L-lysyl-D-alanyl-D-alanine (R04617, EC 6.3.2.10). Catalysed by UDP-N-acetylmuramoyl-tripeptide--D-alanyl-D-alanine ligase: BU251_05770.
- UDP-N-acetylmuramoyl-L-alanyl-D-glutamyl-6-carboxy-L-lysyl-D-alanyl-D-alanine <=> Undecaprenyl-diphospho-N-acetylmuramoyl-L-alanyl-D-glutamyl-meso-2,6-diaminopimeloyl-D-alanyl-D-alanine. UDP-N-acetylmuramoyl-L-alanyl-D-glutamyl-6-carboxy-L-lysyl-D-alanyl-D-alanine + di-trans,poly-cis-Undecaprenyl phosphate <=> UMP + Undecaprenyl-diphospho-N-acetylmuramoyl-L-alanyl-D-glutamyl-meso-2,6-diaminopimeloyl-D-alanyl-D-alanine (R05630, EC 2.7.8.13). Catalysed by phospho-N-acetylmuramoyl-pentapeptide-transferase: BU251_05765.
- Undecaprenyl-diphospho-N-acetylmuramoyl-L-alanyl-D-glutamyl-meso-2,6-diaminopimeloyl-D-alanyl-D-alanine <=> Undecaprenyl-diphospho-N-acetylmuramoyl-(N-acetylglucosamine)-L-alanyl-D-glutamyl-meso-2,6-diaminopimeloyl-D-alanyl-D-alanine. Undecaprenyl-diphospho-N-acetylmuramoyl-L-alanyl-D-glutamyl-meso-2,6-diaminopimeloyl-D-alanyl-D-alanine + UDP-N-acetyl-alpha-D-glucosamine <=> Undecaprenyl-diphospho-N-acetylmuramoyl-(N-acetylglucosamine)-L-alanyl-D-glutamyl-meso-2,6-diaminopimeloyl-D-alanyl-D-alanine + UDP (R05032, EC 2.4.1.227). Catalysed by UDP-N-acetylglucosamine--N-acetylmuramyl-(pentapeptide) pyrophosphoryl-undecaprenol N-acetylglucosamine transferase: BU251_05750.
- D-Glucose + ADP-glucose <=> alpha,alpha-Trehalose. ADP-glucose + D-Glucose <=> alpha,alpha-Trehalose + ADP (R08946, EC 2.4.1.245). Catalysed by trehalose synthase: BU251_03530.
- UDP-glucose <=> alpha,alpha'-Trehalose 6-phosphate. UDP-glucose + alpha-D-Glucose 6-phosphate <=> UDP + alpha,alpha'-Trehalose 6-phosphate (R02737, EC 2.4.1.15). Catalysed by trehalose 6-phosphate synthase/phosphatase: BU251_03545.
- alpha,alpha'-Trehalose 6-phosphate <=> alpha,alpha-Trehalose. alpha,alpha'-Trehalose 6-phosphate + H2O <=> alpha,alpha-Trehalose + Orthophosphate (R02778, EC 3.1.3.12). Catalysed by trehalose 6-phosphate phosphatase: BU251_03540; trehalose 6-phosphate synthase/phosphatase: BU251_03545.
- Cellobiose <=> D-Glucose. Cellobiose + H2O <=> 2 D-Glucose (R00306, EC 3.2.1.21). Catalysed by beta-glucosidase: BU251_06515.
- Cellobiose <=> D-Glucose 1-phosphate. Cellobiose + Orthophosphate <=> D-Glucose 1-phosphate + D-Glucose (R00952, EC 2.4.1.20). Catalysed by cellobiose phosphorylase: BU251_00185.
- Cellodextrin <=> Cellobiose. Cellodextrin + (n-2) H2O <=> (n-2) D-Glucose + Cellobiose (R02887, EC 3.2.1.21). Catalysed by beta-glucosidase: BU251_06515.
- beta-D-Glucoside <=> D-Glucose. beta-D-Glucoside + H2O <=> D-Glucose + ROH (R03527, EC 3.2.1.21). Catalysed by beta-glucosidase: BU251_06515.
- UDP-glucose <=> alpha,alpha-Trehalose. UDP-glucose + D-Glucose <=> alpha,alpha-Trehalose + UDP (R11306, EC 2.4.1.245). Catalysed by trehalose synthase: BU251_03530.
- Nicotinate D-ribonucleotide <=> Nicotinate. Nicotinate D-ribonucleotide + Diphosphate + ADP + Orthophosphate <=> Nicotinate + 5-Phospho-alpha-D-ribose 1-diphosphate + ATP + H2O + H+ (R01724, EC 6.3.4.21). Catalysed by nicotinate phosphoribosyltransferase: BU251_03565.
- Nicotinate <=> Nicotinamide. Nicotinamide + H2O <=> Nicotinate + Ammonia (R01268, EC 3.5.1.19). Catalysed by nicotinamidase/pyrazinamidase: BU251_06795.
- Nicotinate D-ribonucleotide <=> Nicotinate D-ribonucleoside. Nicotinate D-ribonucleotide + H2O <=> Nicotinate D-ribonucleoside + Orthophosphate (R03346, EC 3.1.3.5). Catalysed by 5'-nucleotidase / UDP-sugar diphosphatase: BU251_01100.
- dGDP <=> dGTP. dGTP + Pyruvate <=> dGDP + Phosphoenolpyruvate (R01858, EC 2.7.1.40). Catalysed by pyruvate kinase: BU251_01215.
- dGDP <=> dGMP. ATP + dGMP <=> ADP + dGDP (R02090, EC 2.7.4.8). Catalysed by guanylate kinase: BU251_09515.
- dCDP <=> dCMP. ATP + dCMP <=> ADP + dCDP (R01665, EC 2.7.4.25). Catalysed by CMP/dCMP kinase: BU251_03900.
- L-Alanine <=> D-Alanine (R00401, EC 5.1.1.1). Catalysed by alanine racemase: BU251_06075.
- Indole <=> L-Tryptophan. L-Serine + Indole <=> L-Tryptophan + H2O (R00674, EC 4.2.1.20). Catalysed by tryptophan synthase alpha chain: BU251_06015; tryptophan synthase beta chain: BU251_06020; tryptophan synthase beta chain: BU251_08145.
- Pyridoxal phosphate <=> Pyridoxamine phosphate. Pyridoxamine phosphate + H2O + Oxygen <=> Pyridoxal phosphate + Ammonia + Hydrogen peroxide (R00277, EC 1.4.3.5). Catalysed by pyridoxamine 5'-phosphate oxidase: BU251_05460.
- O-Phospho-L-serine <=> L-Cysteine. O-Phospho-L-serine + Hydrogen sulfide <=> L-Cysteine + Orthophosphate (R07274, EC 2.5.1.47). Catalysed by cysteine synthase: BU251_06615.
- Thymidine <=> dTMP. dTMP + H2O <=> Thymidine + Orthophosphate (R01569, EC 3.1.3.5). Catalysed by 5'-nucleotidase / UDP-sugar diphosphatase: BU251_01100.
- Biotin <=> Biotinyl-5'-AMP. ATP + Biotin <=> Diphosphate + Biotinyl-5'-AMP (R01074, EC 6.3.4.15). Catalysed by BirA family transcriptional regulator, biotin operon repressor / biotin---[acetyl-CoA-carboxylase] ligase: BU251_04750.
- Biotinyl-5'-AMP <=> Holo-[carboxylase]. Biotinyl-5'-AMP + Apo-[carboxylase] <=> AMP + Holo-[carboxylase] (R05145, EC 6.3.4.15). Catalysed by BirA family transcriptional regulator, biotin operon repressor / biotin---[acetyl-CoA-carboxylase] ligase: BU251_04750.
- Maltose <=> D-Glucose. Amylose + n D-Glucose <=> n Maltose (R05196, EC 2.4.1.25). Catalysed by 4-alpha-glucanotransferase: BU251_04235.
- Naringenin <=> Naringenin 7-O-beta-D-glucoside. Naringenin 7-O-beta-D-glucoside + H2O <=> Naringenin + beta-D-Glucose (R13081, EC 3.2.1.21). Catalysed by beta-glucosidase: BU251_06515.
- (S)-4-Hydroxymandelonitrile <=> Dhurrin. Dhurrin + H2O <=> (S)-4-Hydroxymandelonitrile + beta-D-Glucose (R10035, EC 3.2.1.21). Catalysed by beta-glucosidase: BU251_06515.
- N-Acylsphingosine <=> Glucosylceramide. Glucosylceramide + H2O <=> D-Glucose + N-Acylsphingosine (R01498, EC 3.2.1.45). Catalysed by non-lysosomal glucosylceramidase: BU251_00225.
- Molybdoenzyme molybdenum cofactor <=> Cytidylyl molybdenum cofactor. Molybdoenzyme molybdenum cofactor + CTP <=> Cytidylyl molybdenum cofactor + Diphosphate (R11582, EC 2.7.7.76). Catalysed by molybdenum cofactor cytidylyltransferase: BU251_01530.
- Propanoate <=> Propanoyl phosphate. ATP + Propanoate <=> ADP + Propanoyl phosphate (R01353, EC 2.7.2.1). Catalysed by acetate kinase: BU251_02105.
- D-Tagatose 6-phosphate <=> D-Tagatose 1,6-bisphosphate. D-Tagatose 6-phosphate + ATP <=> D-Tagatose 1,6-bisphosphate + ADP (R03236, EC 2.7.1.11). Catalysed by 6-phosphofructokinase 1: BU251_00905; ATP-dependent phosphofructokinase / diphosphate-dependent phosphofructokinase: BU251_03785.
- D-Tagatose 6-phosphate <=> D-Tagatose 1,6-bisphosphate. CTP + D-Tagatose 6-phosphate <=> CDP + D-Tagatose 1,6-bisphosphate (R03237, EC 2.7.1.11). Catalysed by 6-phosphofructokinase 1: BU251_00905.
- D-Tagatose 6-phosphate <=> D-Tagatose 1,6-bisphosphate. UTP + D-Tagatose 6-phosphate <=> UDP + D-Tagatose 1,6-bisphosphate (R03238, EC 2.7.1.11). Catalysed by 6-phosphofructokinase 1: BU251_00905.
- D-Tagatose 6-phosphate <=> D-Tagatose 1,6-bisphosphate. ITP + D-Tagatose 6-phosphate <=> IDP + D-Tagatose 1,6-bisphosphate (R03239, EC 2.7.1.11). Catalysed by 6-phosphofructokinase 1: BU251_00905.
- Carboxyspermidine <=> Spermidine. Carboxyspermidine <=> Spermidine + CO2 (R09081, EC 4.1.1.96). Catalysed by carboxynorspermidine decarboxylase: BU251_06230.
- Creatinine <=> N-Methylhydantoin. Creatinine + H2O <=> N-Methylhydantoin + Ammonia (R02922, EC 3.5.4.21). Catalysed by cytosine/creatinine deaminase: BU251_01925.
- 3'-Phosphoadenylyl sulfate <=> Adenylyl sulfate. 3'-Phosphoadenylyl sulfate + H2O <=> Adenylyl sulfate + Orthophosphate (R00508, EC 3.1.3.7). Catalysed by bifunctional oligoribonuclease and PAP phosphatase NrnA: BU251_04635, BU251_05820.
- sn-Glycerol 3-phosphate <=> Glycerone phosphate. sn-Glycerol 3-phosphate + NAD+ <=> Glycerone phosphate + NADH + H+ (R00842, EC 1.1.1.94). Catalysed by glycerol-3-phosphate dehydrogenase (NAD(P)+): gpsA (BU251_04830).
- sn-Glycerol 3-phosphate <=> Glycerone phosphate. sn-Glycerol 3-phosphate + NADP+ <=> Glycerone phosphate + NADPH + H+ (R00844, EC 1.1.1.94). Catalysed by glycerol-3-phosphate dehydrogenase (NAD(P)+): gpsA.
- sn-Glycerol 3-phosphate <=> 1-Acyl-sn-glycerol 3-phosphate. Acyl phosphate + sn-Glycerol 3-phosphate <=> 1-Acyl-sn-glycerol 3-phosphate + Orthophosphate (R12241, EC 2.3.1.275). Catalysed by acyl phosphate:glycerol-3-phosphate acyltransferase: BU251_03880.
- 1,2-Diacyl-sn-glycerol <=> Phosphatidate. ATP + 1,2-Diacyl-sn-glycerol <=> ADP + Phosphatidate (R02240, EC 2.7.1.107). Catalysed by diacylglycerol kinase (ATP): BU251_00390.
- 1,2-Diacyl-sn-glycerol <=> 3-D-Glucosyl-1,2-diacylglycerol. UDP-glucose + 1,2-Diacyl-sn-glycerol <=> UDP + 3-D-Glucosyl-1,2-diacylglycerol (R02689, EC 2.4.1.315). Catalysed by processive 1,2-diacylglycerol beta-glucosyltransferase: BU251_04265, BU251_04440.
- 3-D-Glucosyl-1,2-diacylglycerol <=> Diglucosyldiacylglycerol. 3-D-Glucosyl-1,2-diacylglycerol + UDP-glucose <=> Diglucosyldiacylglycerol + UDP (R04377, EC 2.4.1.315). Catalysed by processive 1,2-diacylglycerol beta-glucosyltransferase: BU251_04265, BU251_04440.
- CDP-diacylglycerol <=> Phosphatidylglycerophosphate. CDP-diacylglycerol + sn-Glycerol 3-phosphate <=> CMP + Phosphatidylglycerophosphate (R01801, EC 2.7.8.5). Catalysed by CDP-diacylglycerol---glycerol-3-phosphate 3-phosphatidyltransferase: BU251_05935.
- Phosphatidylglycerophosphate <=> Phosphatidylglycerol. Phosphatidylglycerophosphate + H2O <=> Phosphatidylglycerol + Orthophosphate (R02029, EC 3.1.3.27). Catalysed by phosphatidylglycerophosphatase A: BU251_05930.
- CDP-diacylglycerol + Phosphatidylglycerol <=> Cardiolipin. Phosphatidylglycerol + CDP-diacylglycerol <=> Cardiolipin + CMP (R02030, EC 2.7.8.41). Catalysed by cardiolipin synthase (CMP-forming): BU251_03885.
- D-Glucose 6-phosphate <=> D-Glucose. ATP + D-Glucose <=> ADP + D-Glucose 6-phosphate (R00299, EC 2.7.1.2). Catalysed by glucokinase: BU251_02980.
- D-Glucose 6-phosphate <=> D-Fructose 6-phosphate (R00771, EC 5.3.1.9). Catalysed by glucose-6-phosphate isomerase: BU251_06840.
- Peptide <=> L-Proline. Peptide + H2O <=> L-Proline + Peptide (R00135, EC 3.4.11.5). Catalysed by proline iminopeptidase: BU251_03505.
- ITP <=> IMP. ITP + H2O <=> IMP + Diphosphate (R00720, EC 3.6.1.66). Catalysed by XTP/dITP diphosphohydrolase: BU251_01640.
- ITP <=> IDP. ATP + IDP <=> ADP + ITP (R00722, EC 2.7.4.6). Catalysed by nucleoside-diphosphate kinase: BU251_09525.
- ADP-ribose <=> D-Ribose 5-phosphate. ADP-ribose + H2O <=> AMP + D-Ribose 5-phosphate (R01054, EC 3.6.1.13, 3.6.1.-). Catalysed by ADP-ribose diphosphatase: BU251_07270.
- O-Acetyl-L-homoserine <=> L-Homocysteine. O-Acetyl-L-homoserine + Hydrogen sulfide <=> L-Homocysteine + Acetate (R01287, EC 2.5.1.49). Catalysed by O-acetylhomoserine (thiol)-lyase: BU251_06620.
- 5-Methylcytosine <=> Thymine. 5-Methylcytosine + H2O <=> Thymine + Ammonia (R01411, EC 3.5.4.1). Catalysed by cytosine/creatinine deaminase: BU251_01925.
- Cob(I)alamin <=> Cobamide coenzyme. ATP + Cob(I)alamin <=> Triphosphate + Cobamide coenzyme (R01492, EC 2.5.1.17). Catalysed by cob(I)alamin adenosyltransferase: BU251_06800.
- Deoxycytidine <=> dCMP. dCMP + H2O <=> Deoxycytidine + Orthophosphate (R01664, EC 3.1.3.5). Catalysed by 5'-nucleotidase / UDP-sugar diphosphatase: BU251_01100.
- Pyridoxal <=> Pyridoxamine. Pyridoxamine + H2O + Oxygen <=> Pyridoxal + Ammonia + Hydrogen peroxide (R01710, EC 1.4.3.5). Catalysed by pyridoxamine 5'-phosphate oxidase: BU251_05460.
- Pyridoxal <=> Pyridoxine. Pyridoxine + Oxygen <=> Pyridoxal + Hydrogen peroxide (R01711, EC 1.4.3.5). Catalysed by pyridoxamine 5'-phosphate oxidase: BU251_05460.
- (R)-S-Lactoylglutathione <=> (R)-Lactate. (R)-S-Lactoylglutathione + H2O <=> Glutathione + (R)-Lactate (R01736, EC 3.1.2.6). Catalysed by hydroxyacylglutathione hydrolase: BU251_02285, BU251_05845.
- O-Acetyl-L-homoserine <=> L-Homoserine. Acetyl-CoA + L-Homoserine <=> CoA + O-Acetyl-L-homoserine (R01776, EC 2.3.1.31). Catalysed by homoserine O-acetyltransferase/O-succinyltransferase: BU251_06610.
- O-Acetyl-L-homoserine <=> L-Homocysteine. O-Acetyl-L-homoserine + Thiosulfate + Thioredoxin + H+ <=> L-Homocysteine + Sulfite + Thioredoxin disulfide + Acetate (R02026). Catalysed by O-acetylhomoserine (thiol)-lyase: BU251_06620.
- Nicotinamide-beta-riboside <=> Nicotinamide D-ribonucleotide. Nicotinamide D-ribonucleotide + H2O <=> Nicotinamide-beta-riboside + Orthophosphate (R02323, EC 3.1.3.5). Catalysed by 5'-nucleotidase / UDP-sugar diphosphatase: BU251_01100.
- Nicotinamide D-ribonucleotide <=> NAD+. ATP + Nicotinamide D-ribonucleotide <=> Diphosphate + NAD+ (R00137, EC 2.7.7.18). Catalysed by nicotinate-nucleotide adenylyltransferase: BU251_05540.
- Nicotinamide D-ribonucleotide <=> Nicotinate D-ribonucleotide. Nicotinamide D-ribonucleotide + H2O <=> Nicotinate D-ribonucleotide + Ammonia (R02322, EC 3.5.1.42). Catalysed by nicotinamide-nucleotide amidase: BU251_05905.
- Deoxyuridine <=> dUMP. dUMP + H2O <=> Deoxyuridine + Orthophosphate (R02102, EC 3.1.3.5). Catalysed by 5'-nucleotidase / UDP-sugar diphosphatase: BU251_01100.
- Deoxyuridine <=> Uracil. Deoxyuridine + Orthophosphate <=> Uracil + 2-Deoxy-D-ribose 1-phosphate (R02484, EC 2.4.2.3). Catalysed by uridine phosphorylase: BU251_07935.
- beta-D-Fructose 6-phosphate <=> alpha-D-Glucose 6-phosphate. alpha-D-Glucose 6-phosphate <=> beta-D-Fructose 6-phosphate (R02740, EC 5.3.1.9). Catalysed by glucose-6-phosphate isomerase: BU251_06840.
- 3-Oxoacyl-[acyl-carrier protein] <=> (3R)-3-Hydroxyacyl-[acyl-carrier protein]. (3R)-3-Hydroxyacyl-[acyl-carrier protein] + NADP+ <=> 3-Oxoacyl-[acyl-carrier protein] + NADPH + H+ (R02767, EC 1.1.1.100). Catalysed by 3-oxoacyl-[acyl-carrier protein] reductase: BU251_03290, BU251_05405.
- (3R)-3-Hydroxyacyl-[acyl-carrier protein] <=> trans-2,3-Dehydroacyl-[acyl-carrier protein]. (3R)-3-Hydroxyacyl-[acyl-carrier protein] <=> trans-2,3-Dehydroacyl-[acyl-carrier protein] + H2O (R10208, EC 4.2.1.59). Catalysed by 3-hydroxyacyl-[acyl-carrier-protein] dehydratase: BU251_03300; UDP-3-O-[3-hydroxymyristoyl] N-acetylglucosamine deacetylase / 3-hydroxyacyl-[acyl-carrier-protein] dehydratase: BU251_00680.
- UDP-N-acetylmuramoyl-L-alanine <=> UDP-N-acetylmuramoyl-L-alanyl-D-glutamate. ATP + UDP-N-acetylmuramoyl-L-alanine + D-Glutamate <=> ADP + Orthophosphate + UDP-N-acetylmuramoyl-L-alanyl-D-glutamate (R02783, EC 6.3.2.9). Catalysed by UDP-N-acetylmuramoylalanine--D-glutamate ligase: BU251_05760.
- UDP-N-acetylmuramoyl-L-alanyl-gamma-D-glutamyl-L-lysine <=> UDPMurNAc(oyl-L-Ala-D-gamma-Glu-L-Lys-D-Ala-D-Ala). ATP + UDP-N-acetylmuramoyl-L-alanyl-gamma-D-glutamyl-L-lysine + D-Alanyl-D-alanine <=> ADP + Orthophosphate + UDPMurNAc(oyl-L-Ala-D-gamma-Glu-L-Lys-D-Ala-D-Ala) (R04573, EC 6.3.2.10). Catalysed by UDP-N-acetylmuramoyl-tripeptide--D-alanyl-D-alanine ligase: BU251_05770.
- UDPMurNAc(oyl-L-Ala-D-gamma-Glu-L-Lys-D-Ala-D-Ala) <=> MurAc(oyl-L-Ala-D-gamma-Glu-L-Lys-D-Ala-D-Ala)-diphospho-undecaprenol. UDPMurNAc(oyl-L-Ala-D-gamma-Glu-L-Lys-D-Ala-D-Ala) + di-trans,poly-cis-Undecaprenyl phosphate <=> UMP + MurAc(oyl-L-Ala-D-gamma-Glu-L-Lys-D-Ala-D-Ala)-diphospho-undecaprenol (R05629, EC 2.7.8.13). Catalysed by phospho-N-acetylmuramoyl-pentapeptide-transferase: BU251_05765.
- MurAc(oyl-L-Ala-D-gamma-Glu-L-Lys-D-Ala-D-Ala)-diphospho-undecaprenol <=> Undecaprenyl-diphospho-N-acetylmuramoyl-(N-acetylglucosamine)-L-alanyl-gamma-D-glutamyl-L-lysyl-D-alanyl-D-alanine. MurAc(oyl-L-Ala-D-gamma-Glu-L-Lys-D-Ala-D-Ala)-diphospho-undecaprenol + UDP-N-acetyl-alpha-D-glucosamine <=> Undecaprenyl-diphospho-N-acetylmuramoyl-(N-acetylglucosamine)-L-alanyl-gamma-D-glutamyl-L-lysyl-D-alanyl-D-alanine + UDP (R05662, EC 2.4.1.227). Catalysed by UDP-N-acetylglucosamine--N-acetylmuramyl-(pentapeptide) pyrophosphoryl-undecaprenol N-acetylglucosamine transferase: BU251_05750.
- XTP <=> Xanthosine 5'-phosphate. XTP + H2O <=> Xanthosine 5'-phosphate + Diphosphate (R02720, EC 3.6.1.66). Catalysed by XTP/dITP diphosphohydrolase: BU251_01640.
- Pantetheine <=> Pantetheine 4'-phosphate. ATP + Pantetheine <=> ADP + Pantetheine 4'-phosphate (R02971, EC 2.7.1.33). Catalysed by type III pantothenate kinase: BU251_04745.
- UDP-N-acetylmuramoyl-L-alanine <=> UDP-N-acetylmuramate. ATP + UDP-N-acetylmuramate + L-Alanine <=> ADP + Orthophosphate + UDP-N-acetylmuramoyl-L-alanine (R03193, EC 6.3.2.8). Catalysed by UDP-N-acetylmuramate--alanine ligase: BU251_05740.
- 2',3'-Cyclic AMP <=> 3'-AMP. 2',3'-Cyclic AMP + H2O <=> 3'-AMP (R03537, EC 3.1.4.16). Catalysed by 2',3'-cyclic-nucleotide 2'-phosphodiesterase: BU251_09400.
- 2',3'-Cyclic UMP <=> 3'-UMP. 2',3'-Cyclic UMP + H2O <=> 3'-UMP (R03538, EC 3.1.4.16). Catalysed by 2',3'-cyclic-nucleotide 2'-phosphodiesterase: BU251_09400.
- Carbamate <=> Carbamoyl phosphate. ATP + Carbamate <=> ADP + Carbamoyl phosphate (R01395, EC 6.3.5.5). Catalysed by carbamoyl-phosphate synthase large subunit: BU251_01710, carB; carbamoyl-phosphate synthase small subunit: BU251_08280.
- D-Allose 6-phosphate <=> D-Allulose 6-phosphate (R09030, EC 5.3.1.6). Catalysed by ribose 5-phosphate isomerase B: BU251_07215.
- Glutaminyl-tRNA <=> L-Glutamyl-tRNA(Gln). Glutaminyl-tRNA + L-Glutamate + Orthophosphate + ADP <=> L-Glutamyl-tRNA(Gln) + L-Glutamine + ATP + H2O (R03905, EC 6.3.5.7). Catalysed by aspartyl-tRNA(Asn)/glutamyl-tRNA(Gln) amidotransferase subunit A: gatA (BU251_05015); aspartyl-tRNA(Asn)/glutamyl-tRNA(Gln) amidotransferase subunit B: BU251_05010; aspartyl-tRNA(Asn)/glutamyl-tRNA(Gln) amidotransferase subunit C: BU251_05020.
- 2',3'-Cyclic CMP <=> 3'-CMP. 2',3'-Cyclic CMP + H2O <=> 3'-CMP (R03929, EC 3.1.4.16). Catalysed by 2',3'-cyclic-nucleotide 2'-phosphodiesterase: BU251_09400.
- Selenohomocysteine <=> L-Selenomethionine. Selenohomocysteine + 5-Methyltetrahydropteroyltri-L-glutamate <=> L-Selenomethionine + Tetrahydropteroyltri-L-glutamate (R09365, EC 2.1.1.13). Catalysed by methionine synthase / methylenetetrahydrofolate reductase (NADH): BU251_00970.
- L-Selenomethionine <=> Selenomethionyl-tRNA(Met). ATP + L-Selenomethionine + tRNA(Met) <=> AMP + Diphosphate + Selenomethionyl-tRNA(Met) (R04773, EC 6.1.1.10). Catalysed by methionyl-tRNA synthetase: BU251_06115.
- 2',3'-Cyclic GMP <=> Guanosine 3'-phosphate. 2',3'-Cyclic GMP + H2O <=> Guanosine 3'-phosphate (R05135, EC 3.1.4.16). Catalysed by 2',3'-cyclic-nucleotide 2'-phosphodiesterase: BU251_09400.
- Linamarin <=> Acetone cyanohydrin. Linamarin + H2O <=> Acetone cyanohydrin + beta-D-Glucose (R10040, EC 3.2.1.21). Catalysed by beta-glucosidase: BU251_06515.
- (S)-2-Aminobutanoate <=> 2-Oxobutanoate. (S)-2-Aminobutanoate + 2-Oxoglutarate <=> 2-Oxobutanoate + L-Glutamate (R10991, EC 2.6.1.42). Catalysed by branched-chain amino acid aminotransferase: BU251_06200, BU251_08115.
- H. pylori KDO2-lipid IVA <=> Stearoyl-KDO2-lipid IVA. Octadecanoyl-[acyl-carrier protein] + H. pylori KDO2-lipid IVA <=> Stearoyl-KDO2-lipid IVA + Acyl-carrier protein (R12193, EC 2.3.1.-). Catalysed by Kdo2-lipid IVA lauroyltransferase/acyltransferase: BU251_07085, BU251_08600.
- Acyl-[acyl-carrier protein] <=> Acyl phosphate. Acyl-[acyl-carrier protein] + Orthophosphate <=> Acyl phosphate + Acyl-carrier protein (R12240, EC 2.3.1.274). Catalysed by phosphate acyltransferase: BU251_05420.
- Daidzin <=> Daidzein. Daidzin + H2O <=> Daidzein + beta-D-Glucose (R13051, EC 3.2.1.21). Catalysed by beta-glucosidase: BU251_06515.
- Acyl-[acyl-carrier protein] + Malonyl-[acyl-carrier protein] <=> 3-Oxoacyl-[acyl-carrier protein] + CO2 + Acyl-carrier protein (R02768, EC 2.3.1.179). Catalysed by 3-oxoacyl-[acyl-carrier-protein] synthase II: BU251_03285, BU251_03305, BU251_05395, BU251_07880.

Other genes on the map:
- BU251_08490: ATP synthase subunit c [K02110]
- BU251_08480: F0F1 ATP synthase subunit alpha [K02111; EC 7.1.2.2, 7.2.2.1]
- BU251_08470: F0F1 ATP synthase subunit beta [K02112; EC 7.1.2.2, 7.2.2.1]
- BU251_08230: V-type ATP synthase subunit A [K02117; EC 7.1.2.2, 7.2.2.1]
- BU251_08225: V-type ATP synthase subunit B [K02118]
- BU251_08220: V-type ATP synthase subunit D [K02120]
- BU251_08240: V-type ATP synthase subunit E [K02121]
- BU251_01015: lipopolysaccharide heptosyltransferase II [K02843; EC 2.4.99.24]
- BU251_05650: peptidoglycan D,D-transpeptidase MrdA [K05515; EC 3.4.16.4]
- BU251_04605: D-alanyl-D-alanine carboxypeptidase [K07258; EC 3.4.16.4]

Modules complete in this genome:
- Lysine biosynthesis, DAP aminotransferase pathway, aspartate => lysine (M00527)
- Valine/isoleucine biosynthesis, pyruvate => valine / 2-oxobutanoate => isoleucine (M00019)
- Cysteine biosynthesis, serine => cysteine (M00021)
- Tryptophan biosynthesis, chorismate => tryptophan (M00023)
- Ornithine biosynthesis, glutamate => ornithine (M00028)
- Adenine ribonucleotide biosynthesis, IMP => ADP,ATP (M00049)
- Guanine ribonucleotide biosynthesis, IMP => GDP,GTP (M00050)
- Pyrimidine ribonucleotide biosynthesis, UMP => UDP/UTP,CDP/CTP (M00052)
- beta-Oxidation, acyl-CoA synthesis (M00086)
- CMP-KDO biosynthesis, ribulose-5P => CMP-KDO (M00063)
- ADP-LDmanHep biosynthesis, sedoheptulose-7P => ADP-LDmanHep (M00064)
- C1-unit interconversion, prokaryotes (M00140)
- PRPP biosynthesis, ribose-5P => PRPP (M00005)
- NAD biosynthesis, aspartate => quinolinate => NAD (M00115)
- Pantothenate biosynthesis, valine/L-aspartate => pantothenate (M00119)
- Pentose phosphate pathway, non-oxidative phase, fructose-6P => ribose-5P (M00007)
- Proline biosynthesis, glutamate => proline (M00015)
- Coenzyme A biosynthesis, pantothenate => CoA (M00120)
- Glycine cleavage system (M00621)
- Phosphate acetyltransferase-acetate kinase pathway, acetyl-CoA => acetate (M00579)
- Leucine biosynthesis, 2-oxoisovalerate => 2-oxoisocaproate (M00432)
- Fatty acid biosynthesis, initiation (M00082)
- Pyruvate oxidation, pyruvate => acetyl-CoA (M00307)
- Arginine biosynthesis, ornithine => arginine (M00844)
- Glycogen biosynthesis, glucose-1P => glycogen/starch (M00854)
- Lipoic acid biosynthesis, plants and bacteria, octanoyl-ACP => dihydrolipoyl-E2/H (M00881)
- GDP-L-Fuc biosynthesis, GDP-Man => GDP-L-Fuc (M01016)
- PreQ1 biosynthesis, GTP => 7-Aminomethyl-7-deazaguanine (M00988)
- GDP-D-Rha biosynthesis, GDP-Man => GDP-D-Rha (M01018)

Related pathways:
- Glycolysis / Gluconeogenesis; Citrate cycle (TCA cycle); Pentose phosphate pathway; Pentose and glucuronate interconversions; Fructose and mannose metabolism; Galactose metabolism; Fatty acid biosynthesis; Ubiquinone and other terpenoid-quinone biosynthesis; Oxidative phosphorylation; Arginine biosynthesis; Purine metabolism; Pyrimidine metabolism; Alanine, aspartate and glutamate metabolism; Glycine, serine and threonine metabolism; Monobactam biosynthesis; Cysteine and methionine metabolism; Valine, leucine and isoleucine degradation; Valine, leucine and isoleucine biosynthesis; Lysine biosynthesis; Lysine degradation; Arginine and proline metabolism; Carbapenem biosynthesis; Histidine metabolism; Tyrosine metabolism; Phenylalanine metabolism; Tryptophan metabolism; Phenylalanine, tyrosine and tryptophan biosynthesis; Novobiocin biosynthesis; beta-Alanine metabolism; Taurine and hypotaurine metabolism; Selenocompound metabolism; Cyanoamino acid metabolism; D-Amino acid metabolism; Glutathione metabolism; Starch and sucrose metabolism; Amino sugar and nucleotide sugar metabolism; Streptomycin biosynthesis; Polyketide sugar unit biosynthesis; Acarbose and validamycin biosynthesis; Lipopolysaccharide biosynthesis; O-Antigen nucleotide sugar biosynthesis; Exopolysaccharide biosynthesis; Peptidoglycan biosynthesis; Teichoic acid biosynthesis; Glycerolipid metabolism; Glycerophospholipid metabolism; Sphingolipid metabolism; Pyruvate metabolism; Glyoxylate and dicarboxylate metabolism; Propanoate metabolism; Butanoate metabolism; C5-Branched dibasic acid metabolism; One carbon pool by folate; Methane metabolism; Carbon fixation by Calvin cycle; Other carbon fixation pathways; Thiamine metabolism; Riboflavin metabolism; Vitamin B6 metabolism; Nicotinate and nicotinamide metabolism; Pantothenate and CoA biosynthesis; Biotin metabolism; Lipoic acid metabolism; Folate biosynthesis; Porphyrin metabolism; Terpenoid backbone biosynthesis; Nitrogen metabolism; Sulfur metabolism; Degradation of flavonoids; Biosynthesis of various plant secondary metabolites
